Metabolic pathways - Azonexus hydrophilus (part 7 of 7)
KEGG pathway ahv01100
Organism: Azonexus hydrophilus (Prokaryotes > Bacteria > Betaproteobacteria > Azonexus)
Derived from the reference map by orthology, which does not show that the pathway is active here.

Further reactions:
3-Hydroxyanthranilate <=> Cinnavalininate. 2 3-Hydroxyanthranilate + 4 Oxygen <=> Cinnavalininate + 2 Superoxide + 2 Hydrogen peroxide + 2 H+ (R02670, EC 1.11.1.21). Catalysed by catalase-peroxidase: katG.
Nicotinate D-ribonucleotide <=> Deamino-NAD+. Deamino-NAD+ + H2O <=> AMP + Nicotinate D-ribonucleotide (R03004, EC 3.6.1.22). Catalysed by NAD+ diphosphatase: nudC (AADV58_11790).
Nicotinate D-ribonucleotide <=> Nicotinate D-ribonucleoside. Nicotinate D-ribonucleotide + H2O <=> Nicotinate D-ribonucleoside + Orthophosphate (R03346, EC 3.1.3.5). Catalysed by 5'/3'-nucleotidase: surE.
NAD+ <=> NADP+. ATP + NAD+ <=> ADP + NADP+ (R00104, EC 2.7.1.23). Catalysed by NAD+ kinase: AADV58_14430.
NAD+ <=> NADP+. NADPH + NAD+ + H+ <=> NADP+ + NADH + H+ (R13176, EC 7.1.1.1). Catalysed by proton-translocating NAD(P)+ transhydrogenase subunit alpha: AADV58_14110, AADV58_14115; proton-translocating NAD(P)+ transhydrogenase subunit beta: AADV58_14120.
dGDP <=> dGTP. dGTP + Pyruvate <=> dGDP + Phosphoenolpyruvate (R01858, EC 2.7.1.40). Catalysed by pyruvate kinase: pyk.
dGDP <=> dGMP. ATP + dGMP <=> ADP + dGDP (R02090, EC 2.7.4.8). Catalysed by guanylate kinase: gmk.
L-Alanine <=> D-Alanine (R00401, EC 5.1.1.1). Catalysed by alanine racemase: alr (AADV58_09485).
Formate <=> CO2. Formate + NAD+ <=> H+ + CO2 + NADH (R00519, EC 1.17.1.9). Catalysed by formate dehydrogenase major subunit: fdnG (AADV58_01315); formate dehydrogenase iron-sulfur subunit: fdxH (AADV58_01310); formate dehydrogenase subunit gamma: AADV58_01305.
D-Arginine <=> 5-Guanidino-2-oxopentanoate. D-Arginine + 2-Oxo acid <=> 5-Guanidino-2-oxopentanoate + D-Amino acid (R02924, EC 2.6.1.21). Catalysed by D-alanine transaminase: AADV58_00065.
Indole <=> L-Tryptophan. L-Serine + Indole <=> L-Tryptophan + H2O (R00674, EC 4.2.1.20). Catalysed by tryptophan synthase alpha chain: trpA; tryptophan synthase beta chain: trpB; tryptophan synthase beta chain: AADV58_03975.
O-Phospho-L-serine <=> L-Cysteine. O-Phospho-L-serine + Hydrogen sulfide <=> L-Cysteine + Orthophosphate (R07274, EC 2.5.1.47). Catalysed by cysteine synthase: cysK.
Thymine <=> Thymidine. Thymidine + Orthophosphate <=> Thymine + 2-Deoxy-D-ribose 1-phosphate (R01570, EC 2.4.2.2). Catalysed by purine/pyrimidine-nucleoside phosphorylase: AADV58_07085.
dTTP <=> dTMP. dTTP + H2O <=> dTMP + Diphosphate (R11323, EC 3.6.1.-). Catalysed by nucleoside triphosphate pyrophosphatase: AADV58_00610.
Thymidine <=> dTMP. dTMP + H2O <=> Thymidine + Orthophosphate (R01569, EC 3.1.3.5). Catalysed by 5'/3'-nucleotidase: surE.
7,8-Diaminononanoate <=> 8-Amino-7-(carboxyamino)nonanoate. 7,8-Diaminononanoate + CO2 <=> 8-Amino-7-(carboxyamino)nonanoate (R12933, EC 6.3.3.3). Catalysed by dethiobiotin synthetase: bioD.
3-Hydroxypimeloyl-CoA <=> 3-Oxopimeloyl-CoA. 3-Hydroxypimeloyl-CoA + NAD+ <=> 3-Oxopimeloyl-CoA + NADH + H+ (R05305, EC 1.1.1.35). Catalysed by 3-hydroxyacyl-CoA dehydrogenase / enoyl-CoA hydratase / 3-hydroxybutyryl-CoA epimerase: AADV58_08185; 3-hydroxyacyl-CoA dehydrogenase: AADV58_08210.
3-Oxopimeloyl-CoA <=> Glutaryl-CoA. 3-Oxopimeloyl-CoA + CoA <=> Glutaryl-CoA + Acetyl-CoA (R05586, EC 2.3.1.16). Catalysed by acetyl-CoA acyltransferase: AADV58_08215.
Biotin <=> Biotinyl-5'-AMP. ATP + Biotin <=> Diphosphate + Biotinyl-5'-AMP (R01074, EC 6.3.4.15). Catalysed by BirA family transcriptional regulator, biotin operon repressor / biotin---[acetyl-CoA-carboxylase] ligase: AADV58_03340.
Biotinyl-5'-AMP <=> Holo-[carboxylase]. Biotinyl-5'-AMP + Apo-[carboxylase] <=> AMP + Holo-[carboxylase] (R05145, EC 6.3.4.15). Catalysed by BirA family transcriptional regulator, biotin operon repressor / biotin---[acetyl-CoA-carboxylase] ligase: AADV58_03340.
(S)-Ureidoglycolate <=> Urea. (S)-Ureidoglycolate <=> Glyoxylate + Urea (R00776, EC 4.3.2.3). Catalysed by ureidoglycolate lyase: AADV58_07305.
Urea <=> HCO3-. Urea + 2 H2O <=> HCO3- + 2 Ammonia (R13420, EC 3.5.1.5). Catalysed by urease subunit alpha: ureC (AADV58_07175); urease subunit beta: AADV58_07180; urease subunit gamma: ureA (AADV58_07185).
HCO3- <=> CO2. HCO3- + H+ <=> CO2 + H2O (R10092, EC 4.2.1.1). Catalysed by carbonic anhydrase: can (AADV58_01035), AADV58_03815; carbonic anhydrase: AADV58_02920; carbonic anhydrase: AADV58_12205.
S-Adenosyl-L-homocysteine <=> S-Inosyl-L-homocysteine. S-Adenosyl-L-homocysteine + H2O <=> S-Inosyl-L-homocysteine + Ammonia (R00193, EC 3.5.4.28). Catalysed by 5-methylthioadenosine/S-adenosylhomocysteine deaminase: AADV58_12970.
Tetrahydrobiopterin <=> 7,8-Dihydrobiopterin. Tetrahydrobiopterin + NADP+ <=> 7,8-Dihydrobiopterin + NADPH + H+ (R11765, EC 1.5.1.3). Catalysed by dihydrofolate reductase: AADV58_04360, AADV58_08160.
O-Acetyl-L-serine <=> S-Sulfo-L-cysteine. O-Acetyl-L-serine + Thiosulfate <=> S-Sulfo-L-cysteine + Acetate (R03132, EC 2.5.1.144). Catalysed by S-sulfo-L-cysteine synthase (O-acetyl-L-serine-dependent): cysM (AADV58_12885).
Reduced FMN <=> Dimethylbenzimidazole. Reduced FMN + Oxygen <=> Dimethylbenzimidazole + D-Erythrose 4-phosphate + H2O (R09083, EC 1.13.11.79). Catalysed by 5,6-dimethylbenzimidazole synthase: bluB (AADV58_00835).
Reduced FMN <=> Prenylated FMNH2. Dimethylallyl phosphate + Reduced FMN <=> Prenylated FMNH2 + Orthophosphate (R11225, EC 2.5.1.129). Catalysed by flavin prenyltransferase: AADV58_01135.
Molybdoenzyme molybdenum cofactor <=> Guanylyl molybdenum cofactor. Molybdoenzyme molybdenum cofactor + GTP <=> Guanylyl molybdenum cofactor + Diphosphate (R11581, EC 2.7.7.77). Catalysed by molybdenum cofactor guanylyltransferase: mobA (AADV58_01260).
Propanoate <=> Propanoyl-CoA. ATP + Propanoate + CoA <=> AMP + Diphosphate + Propanoyl-CoA (R00925, EC 6.2.1.1, 6.2.1.17). Catalysed by acetyl-CoA synthetase: acs; propionyl-CoA synthetase: AADV58_13060.
Propanoate <=> Propanoyl phosphate. ATP + Propanoate <=> ADP + Propanoyl phosphate (R01353, EC 2.7.2.1). Catalysed by acetate kinase: AADV58_07960, AADV58_13690.
D-Tagatose 6-phosphate <=> D-Tagatose 1,6-bisphosphate. D-Tagatose 6-phosphate + ATP <=> D-Tagatose 1,6-bisphosphate + ADP (R03236, EC 2.7.1.11). Catalysed by ATP-dependent phosphofructokinase / diphosphate-dependent phosphofructokinase: AADV58_06870.
myo-Inositol 4-phosphate <=> myo-Inositol. myo-Inositol 4-phosphate + H2O <=> myo-Inositol + Orthophosphate (R01186, EC 3.1.3.25). Catalysed by myo-inositol-1(or 4)-monophosphatase: AADV58_08440.
Putrescine <=> N-Acetylputrescine. Acetyl-CoA + Putrescine <=> CoA + N-Acetylputrescine (R01154, EC 2.3.1.57). Catalysed by diamine N-acetyltransferase: speG (AADV58_02765).
Creatinine <=> N-Methylhydantoin. Creatinine + H2O <=> N-Methylhydantoin + Ammonia (R02922, EC 3.5.4.21). Catalysed by cytosine/creatinine deaminase: AADV58_07215.
sn-Glycerol 3-phosphate <=> Glycerone phosphate. sn-Glycerol 3-phosphate + NAD+ <=> Glycerone phosphate + NADH + H+ (R00842, EC 1.1.1.94). Catalysed by glycerol-3-phosphate dehydrogenase (NAD(P)+): AADV58_04470.
sn-Glycerol 3-phosphate <=> Glycerone phosphate. sn-Glycerol 3-phosphate + NADP+ <=> Glycerone phosphate + NADPH + H+ (R00844, EC 1.1.1.94). Catalysed by glycerol-3-phosphate dehydrogenase (NAD(P)+): AADV58_04470.
sn-Glycerol 3-phosphate <=> 1-Acyl-sn-glycerol 3-phosphate. Acyl phosphate + sn-Glycerol 3-phosphate <=> 1-Acyl-sn-glycerol 3-phosphate + Orthophosphate (R12241, EC 2.3.1.275). Catalysed by acyl phosphate:glycerol-3-phosphate acyltransferase: plsY (AADV58_05175).
1,2-Diacyl-sn-glycerol <=> Phosphatidate. ATP + 1,2-Diacyl-sn-glycerol <=> ADP + Phosphatidate (R02240, EC 2.7.1.107). Catalysed by diacylglycerol kinase (ATP): AADV58_05050, AADV58_15980.
1,2-Diacyl-sn-glycerol <=> 1,2-Diacyl-3-alpha-D-glucosyl-sn-glycerol. UDP-glucose + 1,2-Diacyl-sn-glycerol <=> UDP + 1,2-Diacyl-3-alpha-D-glucosyl-sn-glycerol (R10850, EC 2.4.1.337). Catalysed by 1,2-diacylglycerol 3-alpha-glucosyltransferase: AADV58_04995.
CDP-diacylglycerol <=> Phosphatidylglycerophosphate. CDP-diacylglycerol + sn-Glycerol 3-phosphate <=> CMP + Phosphatidylglycerophosphate (R01801, EC 2.7.8.5). Catalysed by CDP-diacylglycerol---glycerol-3-phosphate 3-phosphatidyltransferase: pgsA (AADV58_09800).
Phosphatidylglycerophosphate <=> Phosphatidylglycerol. Phosphatidylglycerophosphate + H2O <=> Phosphatidylglycerol + Orthophosphate (R02029, EC 3.1.3.27). Catalysed by phosphatidylglycerophosphatase A: AADV58_03820.
Cardiolipin <=> Phosphatidylglycerol. 2 Phosphatidylglycerol <=> Cardiolipin + Glycerol (R07390, EC 2.7.8.-). Catalysed by cardiolipin synthase A/B: clsB (AADV58_03295).
D-Glucose 6-phosphate <=> D-Fructose 6-phosphate (R00771, EC 5.3.1.9). Catalysed by glucose-6-phosphate isomerase: pgi.
D-Ornithine <=> 5-Amino-2-oxopentanoic acid. D-Ornithine + 2-Oxo acid <=> 5-Amino-2-oxopentanoic acid + D-Amino acid (R02459, EC 2.6.1.21). Catalysed by D-alanine transaminase: AADV58_00065.
Cys-Gly <=> Glycine + L-Cysteine. Cys-Gly + H2O <=> L-Cysteine + Glycine (R00899, EC 3.4.11.1, 3.4.11.2, 3.4.13.-). Catalysed by leucyl aminopeptidase: AADV58_13915; aminopeptidase N: pepN (AADV58_16205); dipeptidase D: AADV58_11140.
Glutathione <=> R-S-Glutathione. RX + Glutathione <=> Halide + R-S-Glutathione (R03522, EC 2.5.1.18). Catalysed by glutathione S-transferase: AADV58_07840, gstA (AADV58_18510).
R-S-Cysteinylglycine <=> S-Substituted L-cysteine. R-S-Cysteinylglycine + H2O <=> S-Substituted L-cysteine + Glycine (R04951, EC 3.4.11.1, 3.4.11.2, 3.4.13.-). Catalysed by leucyl aminopeptidase: AADV58_13915; aminopeptidase N: pepN; dipeptidase D: AADV58_11140.
Glutathione disulfide <=> Glutathione. Hydrogen peroxide + 2 Glutathione <=> Glutathione disulfide + 2 H2O (R00274, EC 1.11.1.9). Catalysed by glutathione peroxidase: AADV58_07980, AADV58_09740, AADV58_09865, AADV58_17575.
L-Fuculose 1-phosphate <=> Glycerone phosphate. L-Fuculose 1-phosphate <=> Glycerone phosphate + (S)-Lactaldehyde (R02262, EC 4.1.2.17). Catalysed by L-fuculose-phosphate aldolase: AADV58_05570.
Nitroalkane <=> Nitrite. Ethylnitronate + Oxygen + Reduced FMN <=> Acetaldehyde + Nitrite + FMN + H2O (R00025, EC 1.13.12.16). Catalysed by nitronate monooxygenase: AADV58_08230, AADV58_11985.
L-Asparagine <=> L-Aspartate. L-Asparagine + H2O <=> L-Aspartate + Ammonia (R00485, EC 3.5.1.1, 3.5.1.38). Catalysed by L-asparaginase: AADV58_01680; glutamin-(asparagin-)ase: AADV58_01445.
L-Asparagine <=> L-Aspartate. ATP + L-Aspartate + L-Glutamine + H2O <=> AMP + Diphosphate + L-Asparagine + L-Glutamate (R00578, EC 6.3.5.4). Catalysed by asparagine synthase (glutamine-hydrolysing): asnB (AADV58_00775).
ITP <=> IMP. ITP + H2O <=> IMP + Diphosphate (R00720, EC 3.6.1.66). Catalysed by XTP/dITP diphosphohydrolase: rdgB.
ITP <=> IDP. ATP + IDP <=> ADP + ITP (R00722, EC 2.7.4.6). Catalysed by nucleoside-diphosphate kinase: ndk.
ADP-ribose <=> D-Ribose 5-phosphate. ADP-ribose + H2O <=> AMP + D-Ribose 5-phosphate (R01054, EC 3.6.1.13, 3.6.1.-). Catalysed by ADP-ribose diphosphatase: AADV58_14265.
O-Acetyl-L-homoserine <=> L-Homocysteine. O-Acetyl-L-homoserine + Hydrogen sulfide <=> L-Homocysteine + Acetate (R01287, EC 2.5.1.49). Catalysed by O-acetylhomoserine (thiol)-lyase: AADV58_11880.
Acyl-[acyl-carrier protein] <=> trans-2,3-Dehydroacyl-[acyl-carrier protein]. Acyl-[acyl-carrier protein] + NADP+ <=> trans-2,3-Dehydroacyl-[acyl-carrier protein] + NADPH + H+ (R01404, EC 1.3.1.10). Catalysed by enoyl-[acyl-carrier protein] reductase I: fabI.
5-Methylcytosine <=> Thymine. 5-Methylcytosine + H2O <=> Thymine + Ammonia (R01411, EC 3.5.4.1). Catalysed by cytosine/creatinine deaminase: AADV58_07215.
Cob(I)alamin <=> Cobamide coenzyme. ATP + Cob(I)alamin <=> Triphosphate + Cobamide coenzyme (R01492, EC 2.5.1.17). Catalysed by cob(I)alamin adenosyltransferase: AADV58_05980; cob(I)alamin adenosyltransferase: cobO.
Deoxycytidine <=> dCMP. dCMP + H2O <=> Deoxycytidine + Orthophosphate (R01664, EC 3.1.3.5). Catalysed by 5'/3'-nucleotidase: surE.
(R)-S-Lactoylglutathione <=> (R)-Lactate. (R)-S-Lactoylglutathione + H2O <=> Glutathione + (R)-Lactate (R01736, EC 3.1.2.6). Catalysed by hydroxyacylglutathione hydrolase: AADV58_05920, gloB (AADV58_10805), AADV58_18520.
O-Acetyl-L-homoserine <=> L-Homoserine. Acetyl-CoA + L-Homoserine <=> CoA + O-Acetyl-L-homoserine (R01776, EC 2.3.1.31). Catalysed by homoserine O-acetyltransferase/O-succinyltransferase: AADV58_00885.
O-Acetyl-L-homoserine <=> L-Homocysteine. O-Acetyl-L-homoserine + Thiosulfate + Thioredoxin + H+ <=> L-Homocysteine + Sulfite + Thioredoxin disulfide + Acetate (R02026). Catalysed by O-acetylhomoserine (thiol)-lyase: AADV58_11880.
Nicotinamide-beta-riboside <=> Nicotinamide D-ribonucleotide. Nicotinamide D-ribonucleotide + H2O <=> Nicotinamide-beta-riboside + Orthophosphate (R02323, EC 3.1.3.5). Catalysed by 5'/3'-nucleotidase: surE.
Nicotinamide D-ribonucleotide <=> NAD+. NAD+ + H2O <=> AMP + Nicotinamide D-ribonucleotide (R00103, EC 3.6.1.22). Catalysed by NAD+ diphosphatase: nudC.
Nicotinamide D-ribonucleotide <=> NAD+. ATP + Nicotinamide D-ribonucleotide <=> Diphosphate + NAD+ (R00137, EC 2.7.7.18). Catalysed by nicotinate-nucleotide adenylyltransferase: nadD.
Nicotinamide D-ribonucleotide <=> Nicotinate D-ribonucleotide. Nicotinamide D-ribonucleotide + H2O <=> Nicotinate D-ribonucleotide + Ammonia (R02322, EC 3.5.1.42). Catalysed by nicotinamide-nucleotide amidase: AADV58_03110.
Deoxyuridine <=> dUMP. dUMP + H2O <=> Deoxyuridine + Orthophosphate (R02102, EC 3.1.3.5). Catalysed by 5'/3'-nucleotidase: surE.
(R)-S-Lactoylglutathione <=> Methylglyoxal. (R)-S-Lactoylglutathione <=> Glutathione + Methylglyoxal (R02530, EC 4.4.1.5). Catalysed by lactoylglutathione lyase: AADV58_00040, gloA (AADV58_05070).
beta-D-Fructose 6-phosphate <=> alpha-D-Glucose 6-phosphate. alpha-D-Glucose 6-phosphate <=> beta-D-Fructose 6-phosphate (R02740, EC 5.3.1.9). Catalysed by glucose-6-phosphate isomerase: pgi.
3-Oxoacyl-[acyl-carrier protein] <=> (3R)-3-Hydroxyacyl-[acyl-carrier protein]. (3R)-3-Hydroxyacyl-[acyl-carrier protein] + NADP+ <=> 3-Oxoacyl-[acyl-carrier protein] + NADPH + H+ (R02767, EC 1.1.1.100). Catalysed by 3-oxoacyl-[acyl-carrier protein] reductase: AADV58_00705, fabG.
(3R)-3-Hydroxyacyl-[acyl-carrier protein] <=> trans-2,3-Dehydroacyl-[acyl-carrier protein]. (3R)-3-Hydroxyacyl-[acyl-carrier protein] <=> trans-2,3-Dehydroacyl-[acyl-carrier protein] + H2O (R10208, EC 4.2.1.59). Catalysed by 3-hydroxyacyl-[acyl-carrier-protein] dehydratase: fabZ.
UDP-N-acetylmuramoyl-L-alanine <=> UDP-N-acetylmuramoyl-L-alanyl-D-glutamate. ATP + UDP-N-acetylmuramoyl-L-alanine + D-Glutamate <=> ADP + Orthophosphate + UDP-N-acetylmuramoyl-L-alanyl-D-glutamate (R02783, EC 6.3.2.9). Catalysed by UDP-N-acetylmuramoylalanine--D-glutamate ligase: murD (AADV58_15685).
UDP-N-acetylmuramoyl-L-alanyl-gamma-D-glutamyl-L-lysine <=> UDPMurNAc(oyl-L-Ala-D-gamma-Glu-L-Lys-D-Ala-D-Ala). ATP + UDP-N-acetylmuramoyl-L-alanyl-gamma-D-glutamyl-L-lysine + D-Alanyl-D-alanine <=> ADP + Orthophosphate + UDPMurNAc(oyl-L-Ala-D-gamma-Glu-L-Lys-D-Ala-D-Ala) (R04573, EC 6.3.2.10). Catalysed by UDP-N-acetylmuramoyl-tripeptide--D-alanyl-D-alanine ligase: murF.
UDPMurNAc(oyl-L-Ala-D-gamma-Glu-L-Lys-D-Ala-D-Ala) <=> MurAc(oyl-L-Ala-D-gamma-Glu-L-Lys-D-Ala-D-Ala)-diphospho-undecaprenol. UDPMurNAc(oyl-L-Ala-D-gamma-Glu-L-Lys-D-Ala-D-Ala) + di-trans,poly-cis-Undecaprenyl phosphate <=> UMP + MurAc(oyl-L-Ala-D-gamma-Glu-L-Lys-D-Ala-D-Ala)-diphospho-undecaprenol (R05629, EC 2.7.8.13). Catalysed by phospho-N-acetylmuramoyl-pentapeptide-transferase: mraY.
MurAc(oyl-L-Ala-D-gamma-Glu-L-Lys-D-Ala-D-Ala)-diphospho-undecaprenol <=> Undecaprenyl-diphospho-N-acetylmuramoyl-(N-acetylglucosamine)-L-alanyl-gamma-D-glutamyl-L-lysyl-D-alanyl-D-alanine. MurAc(oyl-L-Ala-D-gamma-Glu-L-Lys-D-Ala-D-Ala)-diphospho-undecaprenol + UDP-N-acetyl-alpha-D-glucosamine <=> Undecaprenyl-diphospho-N-acetylmuramoyl-(N-acetylglucosamine)-L-alanyl-gamma-D-glutamyl-L-lysyl-D-alanyl-D-alanine + UDP (R05662, EC 2.4.1.227). Catalysed by UDP-N-acetylglucosamine--N-acetylmuramyl-(pentapeptide) pyrophosphoryl-undecaprenol N-acetylglucosamine transferase: murG.
XTP <=> Xanthosine 5'-phosphate. XTP + H2O <=> Xanthosine 5'-phosphate + Diphosphate (R02720, EC 3.6.1.66). Catalysed by XTP/dITP diphosphohydrolase: rdgB.
Pantetheine <=> Pantetheine 4'-phosphate. ATP + Pantetheine <=> ADP + Pantetheine 4'-phosphate (R02971, EC 2.7.1.33). Catalysed by type III pantothenate kinase: AADV58_03345.
UDP-N-acetylmuramoyl-L-alanine <=> UDP-N-acetylmuramate. ATP + UDP-N-acetylmuramate + L-Alanine <=> ADP + Orthophosphate + UDP-N-acetylmuramoyl-L-alanine (R03193, EC 6.3.2.8). Catalysed by UDP-N-acetylmuramate--alanine ligase: murC (AADV58_15670).
3'-AMP <=> Adenosine. 3'-AMP + H2O <=> Adenosine + Orthophosphate (R01562, EC 3.1.3.6). Catalysed by 5'/3'-nucleotidase: surE.
3'-UMP <=> Uridine. 3'-UMP + H2O <=> Uridine + Orthophosphate (R01877, EC 3.1.3.6). Catalysed by 5'/3'-nucleotidase: surE.
Carbamate <=> Carbamoyl phosphate. ATP + Carbamate <=> ADP + Carbamoyl phosphate (R01395, EC 6.3.5.5). Catalysed by carbamoyl-phosphate synthase large subunit: carB; carbamoyl-phosphate synthase small subunit: carA.
Hydrogen selenide <=> Selenophosphoric acid. ATP + Hydrogen selenide + H2O <=> AMP + Selenophosphoric acid + Orthophosphate (R03595, EC 2.7.9.3). Catalysed by selenide, water dikinase: selD (AADV58_01325).
Selenophosphoric acid <=> L-Selenocysteinyl-tRNA(Sec). L-Seryl-tRNA(Sec) + Selenophosphoric acid <=> L-Selenocysteinyl-tRNA(Sec) + Orthophosphate (R08219, EC 2.9.1.1). Catalysed by L-seryl-tRNA(Ser) seleniumtransferase: selA (AADV58_01295).
Glutaminyl-tRNA <=> L-Glutamine. ATP + L-Glutamine + tRNA(Gln) <=> AMP + Diphosphate + Glutaminyl-tRNA (R03652, EC 6.1.1.18). Catalysed by glutaminyl-tRNA synthetase: AADV58_15365.
Phylloquinone <=> Phylloquinol. Phylloquinone + NADH + H+ <=> Phylloquinol + NAD+ (R03816, EC 1.6.5.2). Catalysed by NAD(P)H dehydrogenase (quinone): wrbA; NAD(P)H dehydrogenase (quinone): AADV58_08895.
Glutaminyl-tRNA <=> L-Glutamyl-tRNA(Gln). Glutaminyl-tRNA + L-Glutamate + Orthophosphate + ADP <=> L-Glutamyl-tRNA(Gln) + L-Glutamine + ATP + H2O (R03905, EC 6.3.5.7). Catalysed by aspartyl-tRNA(Asn)/glutamyl-tRNA(Gln) amidotransferase subunit A: gatA (AADV58_00945); aspartyl-tRNA(Asn)/glutamyl-tRNA(Gln) amidotransferase subunit B: gatB (AADV58_00935); aspartyl-tRNA(Asn)/glutamyl-tRNA(Gln) amidotransferase subunit C: gatC (AADV58_00950).
3'-CMP <=> Cytidine. 3'-CMP + H2O <=> Cytidine + Orthophosphate (R02370, EC 3.1.3.6). Catalysed by 5'/3'-nucleotidase: surE.
3-Hydroxyisovaleryl-CoA <=> 3-Methylcrotonyl-CoA. 3-Hydroxyisovaleryl-CoA <=> 3-Methylcrotonyl-CoA + H2O (R04137, EC 4.2.1.17). Catalysed by enoyl-CoA hydratase: AADV58_00605, AADV58_15465; 3-hydroxyacyl-CoA dehydrogenase / enoyl-CoA hydratase / 3-hydroxybutyryl-CoA epimerase: AADV58_08185.
2-Aminoethylphosphonate <=> Phosphonoacetaldehyde. 2-Aminoethylphosphonate + Pyruvate <=> Phosphonoacetaldehyde + L-Alanine (R04152, EC 2.6.1.37). Catalysed by 2-aminoethylphosphonate-pyruvate transaminase: AADV58_05035.
(2S,3S)-3-Hydroxy-2-methylbutanoyl-CoA <=> 2-Methylacetoacetyl-CoA. (2S,3S)-3-Hydroxy-2-methylbutanoyl-CoA + NAD+ <=> 2-Methylacetoacetyl-CoA + NADH + H+ (R04203, EC 1.1.1.35). Catalysed by 3-hydroxyacyl-CoA dehydrogenase / enoyl-CoA hydratase / 3-hydroxybutyryl-CoA epimerase: AADV58_08185.
(2S,3S)-3-Hydroxy-2-methylbutanoyl-CoA <=> 2-Methylbut-2-enoyl-CoA. (2S,3S)-3-Hydroxy-2-methylbutanoyl-CoA <=> 2-Methylbut-2-enoyl-CoA + H2O (R04204, EC 4.2.1.17). Catalysed by enoyl-CoA hydratase: AADV58_00605, AADV58_15465; 3-hydroxyacyl-CoA dehydrogenase / enoyl-CoA hydratase / 3-hydroxybutyryl-CoA epimerase: AADV58_08185.
2-Methylbut-2-enoyl-CoA <=> (S)-2-Methylbutanoyl-CoA. (S)-2-Methylbutanoyl-CoA + Acceptor <=> 2-Methylbut-2-enoyl-CoA + Reduced acceptor (R03172, EC 1.3.8.1). Catalysed by butyryl-CoA dehydrogenase: AADV58_01050.
L-Selenocystathionine <=> Selenohomocysteine. L-Selenocystathionine + H2O <=> Selenohomocysteine + Ammonia + Pyruvate (R04941, EC 4.4.1.13). Catalysed by cysteine-S-conjugate beta-lyase: AADV58_02035.
Selenohomocysteine <=> L-Selenomethionine. Selenohomocysteine + 5-Methyltetrahydropteroyltri-L-glutamate <=> L-Selenomethionine + Tetrahydropteroyltri-L-glutamate (R09365, EC 2.1.1.13). Catalysed by 5-methyltetrahydrofolate--homocysteine methyltransferase: metH.
L-Selenomethionine <=> Selenomethionyl-tRNA(Met). ATP + L-Selenomethionine + tRNA(Met) <=> AMP + Diphosphate + Selenomethionyl-tRNA(Met) (R04773, EC 6.1.1.10). Catalysed by methionyl-tRNA synthetase: metG (AADV58_04335).
Guanosine 3'-phosphate <=> Guanosine. Guanosine 3'-phosphate + H2O <=> Guanosine + Orthophosphate (R02148, EC 3.1.3.6). Catalysed by 5'/3'-nucleotidase: surE.
cis-2-Chloro-4-carboxymethylenebut-2-en-1,4-olide <=> 2-Chloromaleylacetate. cis-2-Chloro-4-carboxymethylenebut-2-en-1,4-olide + H2O <=> 2-Chloromaleylacetate (R05511, EC 3.1.1.45). Catalysed by carboxymethylenebutenolidase: AADV58_00575.
4-Fluoromuconolactone <=> 2-Maleylacetate. 4-Fluoromuconolactone + H2O <=> 2-Maleylacetate + Hydrofluoric acid (R08121, EC 3.1.1.45). Catalysed by carboxymethylenebutenolidase: AADV58_00575.
(S)-2-Aminobutanoate <=> 2-Oxobutanoate. (S)-2-Aminobutanoate + 2-Oxoglutarate <=> 2-Oxobutanoate + L-Glutamate (R10991, EC 2.6.1.42). Catalysed by branched-chain amino acid aminotransferase: AADV58_06095.
(S)-2-Aminobutanoate <=> gamma-L-Glutamyl-L-2-aminobutyrate. ATP + L-Glutamate + (S)-2-Aminobutanoate <=> ADP + Orthophosphate + gamma-L-Glutamyl-L-2-aminobutyrate (R10993, EC 6.3.2.2). Catalysed by glutamate---cysteine ligase: gshA.
gamma-L-Glutamyl-L-2-aminobutyrate <=> Ophthalmate. ATP + gamma-L-Glutamyl-L-2-aminobutyrate + Glycine <=> ADP + Orthophosphate + Ophthalmate (R10994, EC 6.3.2.3). Catalysed by glutathione synthase: gshB.
H. pylori KDO2-lipid IVA <=> Stearoyl-KDO2-lipid IVA. Octadecanoyl-[acyl-carrier protein] + H. pylori KDO2-lipid IVA <=> Stearoyl-KDO2-lipid IVA + Acyl-carrier protein (R12193, EC 2.3.1.-). Catalysed by Kdo2-lipid IVA lauroyltransferase/acyltransferase: AADV58_00525, AADV58_05140.
Acyl-[acyl-carrier protein] <=> Acyl phosphate. Acyl-[acyl-carrier protein] + Orthophosphate <=> Acyl phosphate + Acyl-carrier protein (R12240, EC 2.3.1.274). Catalysed by phosphate acyltransferase: plsX (AADV58_09635).
Acyl-[acyl-carrier protein] + Malonyl-[acyl-carrier protein] <=> 3-Oxoacyl-[acyl-carrier protein] + CO2 + Acyl-carrier protein (R02768, EC 2.3.1.179, 2.3.1.41). Catalysed by 3-oxoacyl-[acyl-carrier-protein] synthase I: AADV58_01815; 3-oxoacyl-[acyl-carrier-protein] synthase II: AADV58_01875, fabF.

Other genes on the map:
ccoN (AADV58_14985): (GenBank) cytochrome-c oxidase, cbb3-type subunit I [K00404; EC 7.1.1.9]
ccoO (AADV58_14980): (GenBank) cytochrome-c oxidase, cbb3-type subunit II [K00405]
ccoP (AADV58_14970): (GenBank) cytochrome-c oxidase, cbb3-type subunit III [K00406]
AADV58_14975: CcoQ/FixQ family Cbb3-type cytochrome c oxidase assembly chaperone [K00407]
petA (AADV58_05810): (GenBank) ubiquinol-cytochrome c reductase iron-sulfur subunit [K00411; EC 7.1.1.8]
petA (AADV58_12310): (GenBank) ubiquinol-cytochrome c reductase iron-sulfur subunit [K00411; EC 7.1.1.8]
AADV58_05815: cytochrome b N-terminal domain-containing protein [K00412]
AADV58_05820: cytochrome c1 [K00413]
cydX (AADV58_12315): (GenBank) cytochrome bd-I oxidase subunit CydX [K00424; EC 7.1.1.7]
atpB (AADV58_02130): (GenBank) F0F1 ATP synthase subunit A [K02108]
AADV58_02120: F0F1 ATP synthase subunit B [K02109]
atpE (AADV58_02125): (GenBank) F0F1 ATP synthase subunit C [K02110]
atpA (AADV58_02110): (GenBank) F0F1 ATP synthase subunit alpha [K02111; EC 7.1.2.2, 7.2.2.1]
atpD (AADV58_02100): (GenBank) F0F1 ATP synthase subunit beta [K02112; EC 7.1.2.2, 7.2.2.1]
AADV58_02115: F0F1 ATP synthase subunit delta [K02113]
AADV58_02095: F0F1 ATP synthase subunit epsilon [K02114]
atpG (AADV58_02105): (GenBank) F0F1 ATP synthase subunit gamma [K02115]
waaC (AADV58_02895): (GenBank) lipopolysaccharide heptosyltransferase I [K02841; EC 2.4.99.23]
waaF (AADV58_06085): (GenBank) lipopolysaccharide heptosyltransferase II [K02843; EC 2.4.99.24]
AADV58_00800: glycosyltransferase family 4 protein [K02844; EC 2.4.1.-]
rfaQ (AADV58_00805): (GenBank) putative lipopolysaccharide heptosyltransferase III [K02849; EC 2.4.99.25]
AADV58_15705: penicillin-binding protein 2 [K03587; EC 3.4.16.4]
mtgA (AADV58_02965): (GenBank) monofunctional biosynthetic peptidoglycan transglycosylase [K03814; EC 2.4.99.28]
AADV58_00450: penicillin-binding protein 1A [K05366; EC 2.4.99.28, 3.4.16.4]
AADV58_16395: penicillin-binding protein 1A [K05366; EC 2.4.99.28, 3.4.16.4]
pbpC (AADV58_07825): (GenBank) penicillin-binding protein 1C [K05367; EC 2.4.99.28]
mrdA (AADV58_00970): (GenBank) penicillin-binding protein 2 [K05515; EC 3.4.16.4]
AADV58_00060: D-alanyl-D-alanine carboxypeptidase family protein [K07258; EC 3.4.16.4]
dacB (AADV58_16340): (GenBank) D-alanyl-D-alanine carboxypeptidase/D-alanyl-D-alanine-endopeptidase [K07259; EC 3.4.16.4, 3.4.21.-]
AADV58_00025: c-type cytochrome [K08738]
AADV58_05385: c-type cytochrome [K08738]
AADV58_17955: c-type cytochrome [K08738]
AADV58_01000: SCP2 sterol-binding domain-containing protein [K24843]

Modules complete in this genome:
Valine/isoleucine biosynthesis, pyruvate => valine / 2-oxobutanoate => isoleucine (M00019)
Cysteine biosynthesis, serine => cysteine (M00021)
Shikimate pathway, phosphoenolpyruvate + erythrose-4P => chorismate (M00022)
Tryptophan biosynthesis, chorismate => tryptophan (M00023)
Phenylalanine biosynthesis, chorismate => phenylpyruvate => phenylalanine (M00024)
Tyrosine biosynthesis, chorismate => HPP => tyrosine (M00025)
Tetrahydrofolate biosynthesis, GTP => THF (M00126)
Histidine biosynthesis, PRPP => histidine (M00026)
Ornithine biosynthesis, glutamate => ornithine (M00028)
De novo purine biosynthesis, PRPP + glutamine => IMP (M00048)
Adenine ribonucleotide biosynthesis, IMP => ADP,ATP (M00049)
Guanine ribonucleotide biosynthesis, IMP => GDP,GTP (M00050)
Pyrimidine ribonucleotide biosynthesis, UMP => UDP/UTP,CDP/CTP (M00052)
Cytochrome c oxidase, cbb3-type (M00156)
Deoxyribonucleotide biosynthesis, ADP/GDP/CDP/UDP => dATP/dGTP/dCTP/dUTP (M00053)
beta-Oxidation, acyl-CoA synthesis (M00086)
ADP-LDmanHep biosynthesis, sedoheptulose-7P => ADP-LDmanHep (M00064)
Cytochrome bd ubiquinol oxidase (M00153)
NADH:quinone oxidoreductase, prokaryotes (M00144)
Succinate dehydrogenase, prokaryotes (M00149)
Citrate cycle, first carbon oxidation, oxaloacetate => 2-oxoglutarate (M00010)
Citrate cycle, second carbon oxidation, 2-oxoglutarate => oxaloacetate (M00011)
Glyoxylate cycle (M00012)
Glycolysis, core module involving three-carbon compounds (M00002)
Gluconeogenesis, oxaloacetate => fructose-6P (M00003)
PRPP biosynthesis, ribose-5P => PRPP (M00005)
NAD biosynthesis, aspartate => quinolinate => NAD (M00115)
Ubiquinone biosynthesis, prokaryotes, chorismate (+ polyprenyl-PP) => ubiquinol (M00117)
Glutathione biosynthesis, glutamate => glutathione (M00118)
Pantothenate biosynthesis, valine/L-aspartate => pantothenate (M00119)
Pentose phosphate pathway, non-oxidative phase, fructose-6P => ribose-5P (M00007)
Citrate cycle (TCA cycle, Krebs cycle) (M00009)
Proline biosynthesis, glutamate => proline (M00015)
Lysine biosynthesis, succinyl-DAP pathway, aspartate => lysine (M00016)
Threonine biosynthesis, aspartate => homoserine => threonine (M00018)
Coenzyme A biosynthesis, pantothenate => CoA (M00120)
Heme biosynthesis, plants and bacteria, glutamate => heme (M00121)
Cobalamin biosynthesis, cobyrinate a,c-diamide => cobalamin (M00122)
Biotin biosynthesis, pimeloyl-ACP/CoA => biotin (M00123)
Cytochrome bc1 complex respiratory unit (M00151)
Glycine cleavage system (M00621)
Assimilatory nitrate reduction, nitrate => ammonia (M00531)
Sulfur oxidation, SOX system, thiosulfate => sulfate (M00595)
Isoleucine biosynthesis, threonine => 2-oxobutanoate => isoleucine (M00570)
Pimeloyl-ACP biosynthesis, BioC-BioH pathway, malonyl-ACP => pimeloyl-ACP (M00572)
F-type ATPase, prokaryotes and chloroplasts (M00157)
Phosphate acetyltransferase-acetate kinase pathway, acetyl-CoA => acetate (M00579)
Leucine biosynthesis, 2-oxoisovalerate => 2-oxoisocaproate (M00432)
Fatty acid biosynthesis, initiation (M00082)
Fatty acid biosynthesis, elongation (M00083)
CAM (Crassulacean acid metabolism), dark (M00168)
Pyruvate oxidation, pyruvate => acetyl-CoA (M00307)
beta-Oxidation (M00087)
Phosphatidylcholine (PC) biosynthesis, PE => PC (M00091)
Phosphatidylethanolamine (PE) biosynthesis, PA => PS => PE (M00093)
Reductive pentose phosphate cycle (Calvin cycle) (M00165)
Nitrogen fixation, nitrogen => ammonia (M00175)
Arginine biosynthesis, ornithine => arginine (M00844)
Siroheme biosynthesis, glutamyl-tRNA => siroheme (M00846)
dTDP-L-Rha biosynthesis, Glc-1P => dTDP-L-Rha (M00793)
Lipoic acid biosynthesis, plants and bacteria, octanoyl-ACP => dihydrolipoyl-E2/H (M00881)
Molybdenum cofactor biosynthesis, GTP => molybdenum cofactor (M00880)
Pyrimidine deoxyribonucleotide biosynthesis, UDP => dTTP (M00938)
Guanine ribonucleotide degradation, GMP => Urate (M00959)
UDP-GlcNAc biosynthesis, prokaryotes, Fru-6P => UDP-GlcNAc (M00909)
Adenine ribonucleotide degradation, AMP => Urate (M00958)
Ubiquinone biosynthesis, O2-independent, prokaryotes, chorismate (+ polyprenyl-PP) => ubiquinol (M00989)
UDP-MurNAc biosynthesis, Fru-6P => UDP-MurNAc (M00995)
GDP-L-Fuc biosynthesis, GDP-Man => GDP-L-Fuc (M01016)
PreQ1 biosynthesis, GTP => 7-Aminomethyl-7-deazaguanine (M00988)
UDP-GlcA/GalA biosynthesis, UDP-Glc => UDP-GlcA => UDP-GalA (M00999)
Sulfide oxidation, sulfide => sulfur (M00985)
GDP-Man biosynthesis, Fru-6P => GDP-Man (M01000)
